A KEGG organism pathway
Organism: Vibrio sp. HB236076 (Prokaryotes > Bacteria > other Gammaproteobacteria > Vibrio)
Derived from the reference map by orthology, which does not show that the pathway is active here.
Only part of this genome's gene assignments is listed here.

## Reactions
* D-Glucose 1-phosphate => dTDP-glucose. dTTP + D-Glucose 1-phosphate <=> Diphosphate + dTDP-glucose (R02328, EC 2.7.7.24). Catalysed by glucose-1-phosphate thymidylyltransferase: rfbA (AB0763_02500).
* dTDP-glucose => dTDP-4-oxo-6-deoxy-D-glucose. dTDP-glucose <=> dTDP-4-oxo-6-deoxy-D-glucose + H2O (R06513, EC 4.2.1.46). Catalysed by dTDP-glucose 4,6-dehydratase: rfbB (AB0763_02445), rfbB (AB0763_11880).

The pathway described above: Acarbose and validamycin biosynthesis - Vibrio sp. HB236076
KEGG pathway vih00525
Class: Metabolism > Biosynthesis of other secondary metabolites
